# Metabolic pathways - Dermacentor albipictus (winter tick) (part 6 of 10)
KEGG pathway dalb01100
Organism: Dermacentor albipictus (winter tick) (Eukaryotes > Animals > other Arthropods > Chelicerates)
Derived from the reference map by orthology, which does not show that the pathway is active here.

[Further reactions]
- Retinoate <=> all-trans-4-Hydroxyretinoic acid. Retinoate + [Reduced NADPH---hemoprotein reductase] + Oxygen <=> all-trans-4-Hydroxyretinoic acid + [Oxidized NADPH---hemoprotein reductase] + H2O (R08392, EC 1.14.14.1). Catalysed by cytochrome P450 family 1 subfamily A1: 135897753, 135909650, 135911586; cytochrome P450 family 2 subfamily A: 135902500; cytochrome P450 family 2 subfamily B: 135909661; cytochrome P450 family 2 subfamily C: 135903462, 135919519; cytochrome P450 family 3 subfamily A: 135895790, 135897944, 135898604, 135900778, 135902461, 135902504, 135902505, 135902506, 135902553, 135902614, 135903203, 135907460, 135907810, 135907886, 135908626, 135908637, 135909478, 135909740, 135910767, 135911337, 135911351, 135911355, 135911600, 135911601, 135912858, 135914268, 135914507, 135914508, 135915441, 135915858, 135916852, 135917097, 135917567, 135918025, 135918056, 135918064, 135918074, 135918104, 135918125, 135918317, 135920356, 135920936, 135920937, 135920942, 139049152, 139049154, 139049158, 139049159, 139057651, 139057696, 139057697, 139057840, 139057842, 139057912, 139059222, 139059223, 139059227, 139059239, 139059270, 139059677, 139059681, 139060057, 139060524; cytochrome P450 family 2 subfamily C8: 135903504.
- Links Retinol and Retinyl ester. Acyl-CoA + Retinol <=> CoA + Retinyl ester (R02366, EC 2.3.1.76). Catalysed by diacylglycerol O-acyltransferase 1: 135907865, 139053612.
- 11-cis-Retinol <=> 11-cis-Retinyl palmitate. Palmitoyl-CoA + 11-cis-Retinol <=> CoA + 11-cis-Retinyl palmitate (R08381, EC 2.3.1.76). Catalysed by diacylglycerol O-acyltransferase 1: 135907865, 139053612.
- Retinol <=> Retinal. Retinol + NADP+ <=> Retinal + NADPH + H+ (R08379, EC 1.1.1.300). Catalysed by dehydrogenase/reductase SDR family member 4: 139048962; retinol dehydrogenase 11: 135917476; retinol dehydrogenase 12: 135896619, 135906048, 135914943, 135920875, 135920876, 135920886, 135920894, 139050956; retinol dehydrogenase 13: 135912820, 139056229.
- CoA <=> Acyl-carrier protein. CoA + Apo-[acyl-carrier protein] <=> Adenosine 3',5'-bisphosphate + Acyl-carrier protein (R01625, EC 2.7.8.-). Catalysed by 4'-phosphopantetheinyl transferase: 135898167.
- Pantetheine 4'-phosphate <=> Dephospho-CoA. Dephospho-CoA + H2O <=> Pantetheine 4'-phosphate + AMP (R03036, EC 3.6.1.9). Catalysed by ectonucleotide pyrophosphatase/phosphodiesterase family member 1/3: 139060760.
- Acetyl-CoA <=> Malonyl-CoA. Malonyl-CoA <=> Acetyl-CoA + CO2 (R00233, EC 4.1.1.9). Catalysed by malonyl-CoA decarboxylase: 135903415.
- Malonyl-CoA <=> Very-long-chain 3-oxoacyl-CoA. Very-long-chain acyl-CoA + Malonyl-CoA <=> Very-long-chain 3-oxoacyl-CoA + CO2 + CoA (R10825, EC 2.3.1.199). Catalysed by elongation of very long chain fatty acids protein 6: Baldspot; elongation of very long chain fatty acids protein 4: 135900651, 135914073; elongation of very long chain fatty acids protein 7: 135896144, 135898692, 135898693, 135898694, 135898697, 135898698, 135898699, 135898700, 135898701, 135898702, 135898741, 135898742, 135898743, 135898744, 135898745, 135898747, 135898771, 135898810, 135898813, 135898852, 135898853, 135898855, 135898893, 135899175, 135899177, 135901297, 135901362, 135902366, 135902367, 135902368, 135902391, 135903717, 135905159, 135905360, 135905521, 135905522, 135905523, 135905548, 135906296, 135911708, 135914068, 135914069, 135914070, 135914071, 135914072, 135915663, 135915664, 135915680, 135915682, 135915683, 135915684, 135920699, 135920704, 135920706, 135920826, 139050462, 139057430, 139057439, 139057600, 139059342, 139060002, 139060003, 139060024.
- Acetoacetyl-CoA <=> Acetoacetate. Succinyl-CoA + Acetoacetate <=> Succinate + Acetoacetyl-CoA (R00410, EC 2.8.3.5). Catalysed by 3-oxoacid CoA-transferase: SCOT (135898935).
- Cholesterol <=> Cholesterol sulfate. Cholesterol + Sulfate <=> Cholesterol sulfate + H2O (R08941, EC 3.1.6.2). Catalysed by steryl-sulfatase: 135914397.
- Carnosine <=> beta-Alanyl-N(pi)-methyl-L-histidine. S-Adenosyl-L-methionine + Carnosine <=> S-Adenosyl-L-homocysteine + beta-Alanyl-N(pi)-methyl-L-histidine (R02144, EC 2.1.1.22). Catalysed by carnosine N-methyltransferase: 139059297.
- beta-Alanine <=> Carnosine. Carnosine + H2O <=> beta-Alanine + L-Histidine (R01166, EC 3.4.13.18). Catalysed by cytosolic nonspecific dipeptidase: 135898687, 135898688, 135898842, 135905541, 139046635, Cndp2 (139057380).
- 3-Oxopropanoate <=> beta-Alanine. beta-Alanine + 2-Oxoglutarate <=> 3-Oxopropanoate + L-Glutamate (R00908, EC 2.6.1.19). Catalysed by 4-aminobutyrate aminotransferase / (S)-3-amino-2-methylpropionate transaminase: Gabat.
- Propanoyl-CoA <=> (S)-Methylmalonyl-CoA. (S)-Methylmalonyl-CoA <=> Propanoyl-CoA + CO2 (R00923, EC 4.1.1.-). Catalysed by ethylmalonyl-CoA/methylmalonyl-CoA decarboxylase: 135896117.
- Methylmalonate <=> (R)-Methylmalonyl-CoA. Methylmalonate + CoA + ATP <=> (R)-Methylmalonyl-CoA + AMP + Diphosphate (R03383, EC 6.2.1.-). Catalysed by malonyl-CoA/methylmalonyl-CoA synthetase: 135903145, 139054209.
- Propanoyl-CoA <=> 2-Methylacetoacetyl-CoA. Propanoyl-CoA + Acetyl-CoA <=> CoA + 2-Methylacetoacetyl-CoA (R00927, EC 2.3.1.16). Catalysed by acetyl-CoA acyltransferase 2: yip2; acetyl-CoA acyltransferase: Mtpbeta.
- Propanoyl-CoA <=> Enzyme N6-(S-propyldihydrolipoyl)lysine. Propanoyl-CoA + Enzyme N6-(dihydrolipoyl)lysine <=> CoA + Enzyme N6-(S-propyldihydrolipoyl)lysine (R10998, EC 2.3.1.168). Catalysed by 2-oxoisovalerate dehydrogenase E2 component (dihydrolipoyl transacylase): Dbct.
- L-Glutamate <=> L-Glutamine. L-Glutamine + H2O <=> L-Glutamate + Ammonia (R00256, EC 3.5.1.2, 6.3.5.5). Catalysed by glutaminase: GLS (135906265); carbamoyl-phosphate synthase / aspartate carbamoyltransferase / dihydroorotase: r.
- 2-Oxoglutaramate <=> 2-Oxoglutarate. 2-Oxoglutaramate + H2O <=> 2-Oxoglutarate + Ammonia (R00269, EC 3.5.1.3). Catalysed by omega-amidase: 135914252.
- 2-Oxoglutarate <=> L-Glutamate. 2 L-Glutamate + NAD+ <=> L-Glutamine + 2-Oxoglutarate + NADH + H+ (R00093, EC 1.4.1.14). Catalysed by glutamate synthase (NADH): 135899211.
- L-Glutamate <=> (S)-1-Pyrroline-5-carboxylate. (S)-1-Pyrroline-5-carboxylate + NAD+ + 2 H2O <=> L-Glutamate + NADH + H+ (R00707, EC 1.2.1.88). Catalysed by 1-pyrroline-5-carboxylate dehydrogenase: P5CDh1.
- 2-Oxoglutarate <=> L-Glutamate. L-Glutamate + NAD+ + H2O <=> 2-Oxoglutarate + Ammonia + NADH + H+ (R00243, EC 1.4.1.3). Catalysed by glutamate dehydrogenase (NAD(P)+): Gdh.
- Glycine + 2-Oxoglutarate <=> Glyoxylate + L-Glutamate. Glycine + H2O + Oxygen <=> Glyoxylate + Ammonia + Hydrogen peroxide (R00366, EC 1.4.3.3). Catalysed by D-amino-acid oxidase: 139053468, 139061316.
- Glyoxylate <=> Glycolate. Glycolate + NADP+ <=> Glyoxylate + NADPH + H+ (R00465, EC 1.1.1.79). Catalysed by glyoxylate/hydroxypyruvate reductase: 135906201, 135920475, 139047787.
- Glyoxylate <=> (4R)-4-Hydroxy-2-oxoglutarate. (4R)-4-Hydroxy-2-oxoglutarate <=> Pyruvate + Glyoxylate (R00471, EC 4.1.3.16). Catalysed by 4-hydroxy-2-oxoglutarate aldolase: 135911272.
- (4R)-4-Hydroxy-2-oxoglutarate <=> L-erythro-4-Hydroxyglutamate. L-erythro-4-Hydroxyglutamate + 2-Oxoglutarate <=> (4R)-4-Hydroxy-2-oxoglutarate + L-Glutamate (R05052, EC 2.6.1.1). Catalysed by aspartate aminotransferase, cytoplasmic: Got1; aspartate aminotransferase, mitochondrial: Got2.
- L-erythro-4-Hydroxyglutamate <=> L-1-Pyrroline-3-hydroxy-5-carboxylate. L-1-Pyrroline-3-hydroxy-5-carboxylate + NAD+ + 2 H2O <=> L-erythro-4-Hydroxyglutamate + NADH + H+ (R04444, EC 1.2.1.88). Catalysed by 1-pyrroline-5-carboxylate dehydrogenase: P5CDh1.
- L-erythro-4-Hydroxyglutamate <=> L-1-Pyrroline-3-hydroxy-5-carboxylate. L-1-Pyrroline-3-hydroxy-5-carboxylate + NADP+ + 2 H2O <=> L-erythro-4-Hydroxyglutamate + NADPH + H+ (R04445, EC 1.2.1.88). Catalysed by 1-pyrroline-5-carboxylate dehydrogenase: P5CDh1.
- L-erythro-4-Hydroxyglutamate <=> L-4-Hydroxyglutamate semialdehyde. L-erythro-4-Hydroxyglutamate + NADH + H+ <=> L-4-Hydroxyglutamate semialdehyde + NAD+ + H2O (R05051, EC 1.2.1.88). Catalysed by 1-pyrroline-5-carboxylate dehydrogenase: P5CDh1.
- Pyridoxine <=> Pyridoxine phosphate. ATP + Pyridoxine <=> ADP + Pyridoxine phosphate (R01909, EC 2.7.1.35). Catalysed by pyridoxine kinase: 135906292, 139057316.
- Pyridoxine <=> Pyridoxine phosphate. Pyridoxine + Orthophosphate <=> Pyridoxine phosphate + H2O (R01911, EC 3.1.3.74). Catalysed by pyridoxal phosphate phosphatase PHOSPHO2: 135901770.
- Hydroxypyruvate <=> 2-Hydroxy-3-oxopropanoate (R01394, EC 5.3.1.22). Catalysed by hydroxypyruvate isomerase: Gip (135903658).
- Glycine <=> L-2-Amino-3-oxobutanoic acid. Acetyl-CoA + Glycine <=> CoA + L-2-Amino-3-oxobutanoic acid (R00371, EC 2.3.1.29). Catalysed by glycine C-acetyltransferase: Gcat (135905994).
- Glycine <=> L-Threonine. L-Threonine <=> Glycine + Acetaldehyde (R00751, EC 4.1.2.48). Catalysed by threonine aldolase: 135913714, 135913715.
- L-Threonine <=> L-2-Amino-3-oxobutanoic acid. L-Threonine + NAD+ <=> L-2-Amino-3-oxobutanoic acid + NADH + H+ (R01465, EC 1.1.1.103). Catalysed by threonine 3-dehydrogenase: Tdh (135913665).
- D-Aspartate <=> Oxaloacetate. D-Aspartate + H2O + Oxygen <=> Oxaloacetate + Ammonia + Hydrogen peroxide (R00359, EC 1.4.3.1). Catalysed by D-aspartate oxidase: 135911188.
- Acetaldehyde <=> Acetate. Acetaldehyde + NAD+ + H2O <=> Acetate + NADH + H+ (R00710, EC 1.2.1.3). Catalysed by aldehyde dehydrogenase (NAD+): 135898851, 135902225, 135913115, 139052995, 139054598; aldehyde dehydrogenase family 9 member A1: 135917001; aldehyde dehydrogenase family 7 member A1: Aldh7A1.
- Acetaldehyde <=> Acetate. Acetaldehyde + NADP+ + H2O <=> Acetate + NADPH + H+ (R00711, EC 1.2.1.5). Catalysed by aldehyde dehydrogenase (NAD(P)+): Aldh-III.
- Pyruvate <=> (R)-Lactate. (R)-Lactate + 2 Ferricytochrome c <=> Pyruvate + 2 Ferrocytochrome c + 2 H+ (R00197, EC 1.1.2.4). Catalysed by D-lactate dehydrogenase (cytochrome): 139057653.
- Acetyl phosphate <=> Acetate. Acetyl phosphate + H2O <=> Acetate + Orthophosphate (R00317, EC 3.6.1.7). Catalysed by acylphosphatase: 135904807.
- Pyruvate <=> Acetyl-CoA. Pyruvate + CoA + NAD+ <=> Acetyl-CoA + CO2 + NADH + H+ (R00209, EC 1.2.1.104). Catalysed by pyruvate dehydrogenase E1 component subunit alpha: 139060009; pyruvate dehydrogenase E1 component subunit beta: Pdhb (135919313); dihydrolipoyl dehydrogenase: 135909237; pyruvate dehydrogenase E2 component (dihydrolipoyllysine-residue acetyltransferase): muc (139057465).
- Pyruvate <=> L-Cysteine. L-Cysteine + H2O <=> Hydrogen sulfide + Pyruvate + Ammonia (R00782, EC 4.4.1.1, 4.4.1.13). Catalysed by kynurenine---oxoglutarate transaminase / cysteine-S-conjugate beta-lyase / glutamine---phenylpyruvate transaminase: 135896217, Kyat; cystathionine gamma-lyase: Cth.
- L-Cystine <=> Thiocysteine. L-Cystine + H2O <=> Pyruvate + Ammonia + Thiocysteine (R02408, EC 4.4.1.1, 4.4.1.13). Catalysed by kynurenine---oxoglutarate transaminase / cysteine-S-conjugate beta-lyase / glutamine---phenylpyruvate transaminase: 135896217, Kyat; cystathionine gamma-lyase: Cth.
- L-Cysteate <=> 3-Sulfopyruvate. L-Cysteate + 2-Oxoglutarate <=> 3-Sulfopyruvate + L-Glutamate (R02433, EC 2.6.1.1). Catalysed by aspartate aminotransferase, cytoplasmic: Got1; aspartate aminotransferase, mitochondrial: Got2.
- Mercaptopyruvate <=> L-Cysteine. L-Cysteine + 2-Oxoglutarate <=> Mercaptopyruvate + L-Glutamate (R00895, EC 2.6.1.3). Catalysed by cysteine transaminase: Cisd2 (139060115).
- 3-Sulfinylpyruvate <=> 3-Sulfino-L-alanine. 3-Sulfino-L-alanine + 2-Oxoglutarate <=> 3-Sulfinylpyruvate + L-Glutamate (R02619, EC 2.6.1.1). Catalysed by aspartate aminotransferase, cytoplasmic: Got1; aspartate aminotransferase, mitochondrial: Got2.
- 3-Sulfino-L-alanine <=> L-Cysteine. L-Cysteine + Oxygen <=> 3-Sulfino-L-alanine (R00893, EC 1.13.11.20). Catalysed by cysteine dioxygenase: 135919227.
- L-Cysteine + [Enzyme]-cysteine <=> [Enzyme]-S-sulfanylcysteine. [Enzyme]-cysteine + L-Cysteine <=> [Enzyme]-S-sulfanylcysteine + L-Alanine (R07460, EC 2.8.1.7). Catalysed by cysteine desulfurase: 135906529.
- 3-Sulfino-L-alanine <=> Hypotaurine. 3-Sulfino-L-alanine <=> Hypotaurine + CO2 (R02466, EC 4.1.1.15). Catalysed by glutamate decarboxylase: Gad1.
- Taurine <=> L-Cysteate. L-Cysteate <=> Taurine + CO2 (R01682, EC 4.1.1.15). Catalysed by glutamate decarboxylase: Gad1.
- Hypotaurine <=> Taurine. Hypotaurine + NADPH + H+ + Oxygen <=> Taurine + NADP+ + H2O (R12959, EC 1.8.1.-). Catalysed by dimethylaniline monooxygenase (N-oxide forming) / hypotaurine monooxygenase: 135898891, 135898892, 135902525, 135902526, 135902602, 135902603, 135903721, 135903722, 135903745, 135903775, 135906298, 139046638, 139052441.
- Mercaptopyruvate <=> L-Cysteine. L-Cysteine + 2-Oxoglutarate <=> Mercaptopyruvate + Glutamate (R00896, EC 2.6.1.1). Catalysed by aspartate aminotransferase, cytoplasmic: Got1; aspartate aminotransferase, mitochondrial: Got2.
- Phosphoenolpyruvate <=> Pyruvate. Nucleoside triphosphate + Pyruvate <=> NDP + Phosphoenolpyruvate (R02320, EC 2.7.1.40). Catalysed by pyruvate kinase: 139059181.
- 2-Oxoglutarate <=> Succinyl-CoA. 2-Oxoglutarate + CoA + NAD+ <=> Succinyl-CoA + CO2 + NADH + H+ (R08549, EC 1.2.1.105). Catalysed by 2-oxoglutarate dehydrogenase E1 component: Ogdh; dihydrolipoyl dehydrogenase: 135909237; 2-oxoglutarate dehydrogenase E2 component (dihydrolipoamide succinyltransferase): 135905694.
- D-Glutamate <=> D-Glutamine. D-Glutamine + H2O <=> D-Glutamate + Ammonia (R01579, EC 3.5.1.2). Catalysed by glutaminase: GLS.
- 2-Methylpropanoyl-CoA <=> 2-Methylprop-2-enoyl-CoA. 2-Methylpropanoyl-CoA + Acceptor <=> 2-Methylprop-2-enoyl-CoA + Reduced acceptor (R02661, EC 1.3.8.1, 1.3.8.7, 1.3.99.-). Catalysed by butyryl-CoA dehydrogenase: Arc42; acyl-CoA dehydrogenase: Mcad; isobutyryl-CoA dehydrogenase: 135911965, 135911968.
- 2-Methylprop-2-enoyl-CoA <=> (S)-3-Hydroxyisobutyryl-CoA. 2-Methylprop-2-enoyl-CoA + H2O <=> (S)-3-Hydroxyisobutyryl-CoA (R04224, EC 4.2.1.17). Catalysed by enoyl-CoA hydratase: 135921891; enoyl-CoA hydratase / long-chain 3-hydroxyacyl-CoA dehydrogenase: Mtpalpha.
- (S)-3-Hydroxyisobutyryl-CoA <=> (S)-3-Hydroxyisobutyrate. (S)-3-Hydroxyisobutyryl-CoA + H2O <=> CoA + (S)-3-Hydroxyisobutyrate (R05064, EC 3.1.2.4). Catalysed by 3-hydroxyisobutyryl-CoA hydrolase: Hibch.
- (S)-3-Hydroxyisobutyrate <=> (S)-Methylmalonate semialdehyde. (S)-3-Hydroxyisobutyrate + NAD+ <=> (S)-Methylmalonate semialdehyde + NADH + H+ (R05066, EC 1.1.1.31). Catalysed by 3-hydroxyisobutyrate dehydrogenase: 135896414, 139046709.
- (S)-Methylmalonate semialdehyde <=> Propanoyl-CoA. (S)-Methylmalonate semialdehyde + CoA + NAD+ <=> Propanoyl-CoA + CO2 + NADH + H+ (R00935, EC 1.2.1.27). Catalysed by malonate-semialdehyde dehydrogenase (acetylating) / methylmalonate-semialdehyde dehydrogenase: 139047795.
- (S)-Methylmalonate semialdehyde <=> Methylmalonate. (S)-Methylmalonate semialdehyde + NAD+ + H2O <=> Methylmalonate + NADH + H+ (R03869, EC 1.2.1.3). Catalysed by aldehyde dehydrogenase (NAD+): 135898851, 135902225, 135913115, 139052995, 139054598; aldehyde dehydrogenase family 9 member A1: 135917001; aldehyde dehydrogenase family 7 member A1: Aldh7A1.
- (S)-Methylmalonate semialdehyde <=> L-3-Aminoisobutanoate. L-3-Aminoisobutanoate + 2-Oxoglutarate <=> (S)-Methylmalonate semialdehyde + L-Glutamate (R04188, EC 2.6.1.22). Catalysed by 4-aminobutyrate aminotransferase / (S)-3-amino-2-methylpropionate transaminase: Gabat.
- 2-Methylpropanoyl-CoA <=> [Dihydrolipoyllysine-residue (2-methylpropanoyl)transferase] S-(2-methylpropanoyl)dihydrolipoyllysine. 2-Methylpropanoyl-CoA + Enzyme N6-(dihydrolipoyl)lysine <=> CoA + [Dihydrolipoyllysine-residue (2-methylpropanoyl)transferase] S-(2-methylpropanoyl)dihydrolipoyllysine (R02662, EC 2.3.1.168). Catalysed by 2-oxoisovalerate dehydrogenase E2 component (dihydrolipoyl transacylase): Dbct.
- (9Z,12Z,15Z)-Octadecatrienoic acid <=> Phosphatidylcholine. Phosphatidylcholine + H2O <=> 1-Acyl-sn-glycero-3-phosphocholine + (9Z,12Z,15Z)-Octadecatrienoic acid (R07859, EC 3.1.1.4). Catalysed by secretory phospholipase A2: 135898455, 135899338, 135902196, 135902197, 135902198, 135902199, 135902201, 135903521, 135914220, 135919215, 139046792, 139047532, 139048066; calcium-independent phospholipase A2: iPLA2-VIA (135918944).
- Phosphatidylcholine <=> Phosphatidate. Phosphatidylcholine + H2O <=> Phosphatidate + Choline (R01310, EC 3.1.4.4). Catalysed by phospholipase D1/2: Pld (135907654); phospholipase D3/4: 135911901, 135912244.
- Phosphatidylcholine <=> Phosphatidylserine. Phosphatidylcholine + L-Serine <=> Phosphatidylserine + Choline (R07377). Catalysed by phosphatidylserine synthase 1: 135898882, 139057445.
- Phenylpyruvate <=> 2-Hydroxyphenylacetate. Phenylpyruvate + Oxygen <=> 2-Hydroxyphenylacetate + CO2 (R01372, EC 1.13.11.27). Catalysed by 4-hydroxyphenylpyruvate dioxygenase: Hpd.
- Phenylpyruvate <=> 2-Hydroxy-3-phenylpropenoate (R01378, EC 5.3.2.1). Catalysed by phenylpyruvate tautomerase: 139056252.
- Phenylacetic acid <=> Phenylacetaldehyde. Phenylacetaldehyde + NAD+ + H2O <=> Phenylacetic acid + NADH + H+ (R02536, EC 1.2.1.5). Catalysed by aldehyde dehydrogenase (NAD(P)+): Aldh-III.
- Phenylacetic acid <=> Phenylacetaldehyde. Phenylacetaldehyde + NADP+ + H2O <=> Phenylacetic acid + NADPH + H+ (R02537, EC 1.2.1.5). Catalysed by aldehyde dehydrogenase (NAD(P)+): Aldh-III.
- 3-Fumarylpyruvate <=> Fumarate + Pyruvate. 3-Fumarylpyruvate + H2O <=> Fumarate + Pyruvate (R01085, EC 3.7.1.5). Catalysed by acylpyruvate hydrolase: 135899048.
- L-Phenylalanine <=> Phenethylamine. L-Phenylalanine <=> Phenethylamine + CO2 (R00699, EC 4.1.1.28). Catalysed by aromatic-L-amino-acid/L-tryptophan decarboxylase: 135906030.
- L-Phenylalanine <=> L-Tyrosine. Tetrahydrobiopterin + L-Phenylalanine + Oxygen <=> Dihydrobiopterin + L-Tyrosine + H2O (R01795, EC 1.14.16.1). Catalysed by phenylalanine-4-hydroxylase: Hn (135912241).
- 3-(4-Hydroxyphenyl)pyruvate <=> 2-Hydroxy-3-(4-hydroxyphenyl)propenoate (R03342, EC 5.3.2.1). Catalysed by phenylpyruvate tautomerase: 139056252.
- 4-Hydroxyphenylacetaldehyde <=> 4-Hydroxyphenylacetate. 4-Hydroxyphenylacetaldehyde + NAD+ + H2O <=> 4-Hydroxyphenylacetate + NADH + H+ (R02695, EC 1.2.1.5). Catalysed by aldehyde dehydrogenase (NAD(P)+): Aldh-III.
- 4-Hydroxyphenylacetaldehyde <=> 4-Hydroxyphenylacetate. 4-Hydroxyphenylacetaldehyde + NADP+ + H2O <=> 4-Hydroxyphenylacetate + NADPH + H+ (R02697, EC 1.2.1.5). Catalysed by aldehyde dehydrogenase (NAD(P)+): Aldh-III.
- Caffeate <=> Caffeoyl-CoA. ATP + Caffeate + CoA <=> AMP + Diphosphate + Caffeoyl-CoA (R01943, EC 6.2.1.12). Catalysed by 4-coumarate--CoA ligase: 135896833, 135896837, 135897104, 135898274, 135899978, 135900306, 135902274, 135902406, 135903777, 135903826, 135905166, 135905175, 135905177, 135905185, 135905217, 135905880, 135906651, 135907763, 135907765, 135907868, 135907874, 135911462, 135913847, 135913854, 135915651, 135916549, 135917051, 135917058, 135917065, 135917144, 135917569, 135918042, 135918556, 135920015, 135920024, 135920025, 135920067, 135920567, 135920568, 135920576, 135920581, 135920583, 135921947, 139047868, 139048086, 139050375, 139052058, 139059253, 139059254, 139059255.
- Ferulate <=> Feruloyl-CoA. ATP + Ferulate + CoA <=> AMP + Diphosphate + Feruloyl-CoA (R02194, EC 6.2.1.12). Catalysed by 4-coumarate--CoA ligase: 135896833, 135896837, 135897104, 135898274, 135899978, 135900306, 135902274, 135902406, 135903777, 135903826, 135905166, 135905175, 135905177, 135905185, 135905217, 135905880, 135906651, 135907763, 135907765, 135907868, 135907874, 135911462, 135913847, 135913854, 135915651, 135916549, 135917051, 135917058, 135917065, 135917144, 135917569, 135918042, 135918556, 135920015, 135920024, 135920025, 135920067, 135920567, 135920568, 135920576, 135920581, 135920583, 135921947, 139047868, 139048086, 139050375, 139052058, 139059253, 139059254, 139059255.
- Sinapate <=> Sinapoyl-CoA. ATP + Sinapate + CoA <=> AMP + Diphosphate + Sinapoyl-CoA (R02221, EC 6.2.1.12). Catalysed by 4-coumarate--CoA ligase: 135896833, 135896837, 135897104, 135898274, 135899978, 135900306, 135902274, 135902406, 135903777, 135903826, 135905166, 135905175, 135905177, 135905185, 135905217, 135905880, 135906651, 135907763, 135907765, 135907868, 135907874, 135911462, 135913847, 135913854, 135915651, 135916549, 135917051, 135917058, 135917065, 135917144, 135917569, 135918042, 135918556, 135920015, 135920024, 135920025, 135920067, 135920567, 135920568, 135920576, 135920581, 135920583, 135921947, 139047868, 139048086, 139050375, 139052058, 139059253, 139059254, 139059255.
- 5-Hydroxyferulic acid <=> 5-Hydroxyferuloyl-CoA. 5-Hydroxyferulic acid + CoA + ATP <=> 5-Hydroxyferuloyl-CoA + AMP + Diphosphate (R06583, EC 6.2.1.12). Catalysed by 4-coumarate--CoA ligase: 135896833, 135896837, 135897104, 135898274, 135899978, 135900306, 135902274, 135902406, 135903777, 135903826, 135905166, 135905175, 135905177, 135905185, 135905217, 135905880, 135906651, 135907763, 135907765, 135907868, 135907874, 135911462, 135913847, 135913854, 135915651, 135916549, 135917051, 135917058, 135917065, 135917144, 135917569, 135918042, 135918556, 135920015, 135920024, 135920025, 135920067, 135920567, 135920568, 135920576, 135920581, 135920583, 135921947, 139047868, 139048086, 139050375, 139052058, 139059253, 139059254, 139059255.
- 4-Coumaryl alcohol <=> p-Hydroxyphenyl lignin (R04007, EC 1.11.1.7). Catalysed by peroxiredoxin 6: 135915885, 135915900.
- Coniferyl alcohol <=> Guaiacyl lignin (R02596, EC 1.11.1.7). Catalysed by peroxiredoxin 6: 135915885, 135915900.
- Sinapyl alcohol <=> Syringyl lignin (R03919, EC 1.11.1.7). Catalysed by peroxiredoxin 6: 135915885, 135915900.
- 2,3-Bisphospho-D-glycerate <=> 2-Phospho-D-glycerate. 2,3-Bisphospho-D-glycerate + H2O <=> 2-Phospho-D-glycerate + Orthophosphate (R09532, EC 3.1.3.80). Catalysed by multiple inositol-polyphosphate phosphatase / 2,3-bisphosphoglycerate 3-phosphatase: 135920096.
- D-Ribulose 5-phosphate <=> D-Ribulose. ATP + D-Ribulose <=> ADP + D-Ribulose 5-phosphate (R01526, EC 2.7.1.47). Catalysed by D-ribulokinase: 135897487, 135908911.
- GTP <=> GMP. GTP + H2O <=> GMP + Diphosphate (R00426, EC 3.6.1.9). Catalysed by ectonucleotide pyrophosphatase/phosphodiesterase family member 1/3: 139060760.
- GMP <=> GDP. GDP + H2O <=> GMP + Orthophosphate (R00328, EC 3.6.1.6). Catalysed by soluble calcium-activated nucleotidase 1: 139049044.
- Guanosine 3',5'-bis(diphosphate) <=> GDP. Guanosine 3',5'-bis(diphosphate) + H2O <=> GDP + Diphosphate (R00336, EC 3.1.7.2). Catalysed by guanosine-3',5'-bis(diphosphate) 3'-pyrophosphohydrolase: Mesh1 (139059185).
- GDP <=> GTP. GTP + Pyruvate <=> GDP + Phosphoenolpyruvate (R00430, EC 2.7.1.40). Catalysed by pyruvate kinase: 139059181.
- GTP <=> 3',5'-Cyclic GMP. GTP <=> 3',5'-Cyclic GMP + Diphosphate (R00434, EC 4.6.1.1, 4.6.1.2). Catalysed by guanylate cyclase, other: 135907732, 135912824, 135921136, 139048909, 139049081; adenylate cyclase 1: 135906960; adenylate cyclase 2: Ac76E (135900050); adenylate cyclase 3: 135902118; adenylate cyclase 5: 135905462; adenylate cyclase 8: 135916881; adenylate cyclase 9: Ac13E (135917496); adenylate cyclase 10: 135902049; guanylate cyclase soluble subunit alpha: 135898170; guanylate cyclase soluble subunit beta: Gycbeta100B (135900688), 135914316, 135914317, 135914320; guanylate cyclase 2F: 135900257; atrial natriuretic peptide receptor 1: 135902174, 135902177, 135907135, 135909752, 139054328.
- 3',5'-Cyclic GMP <=> GMP. 3',5'-Cyclic GMP + H2O <=> GMP (R01234, EC 3.1.4.17, 3.1.4.35). Catalysed by dual 3',5'-cyclic-AMP and -GMP phosphodiesterase 11: Pde11 (135920481); calcium/calmodulin-dependent 3',5'-cyclic nucleotide phosphodiesterase: Pde1c (135901253); retinal rod rhodopsin-sensitive cGMP 3',5'-cyclic phosphodiesterase subunit delta: PrBP (135900888); cGMP-dependent 3',5'-cyclic phosphodiesterase: 139057275; cGMP-inhibited 3',5'-cyclic phosphodiesterase A: 139050565.
- Guanine <=> GMP. GMP + Diphosphate <=> Guanine + 5-Phospho-alpha-D-ribose 1-diphosphate (R01229, EC 2.4.2.8). Catalysed by hypoxanthine phosphoribosyltransferase: 135905027.
- Xanthine <=> Xanthosine 5'-phosphate. Xanthosine 5'-phosphate + Diphosphate <=> Xanthine + 5-Phospho-alpha-D-ribose 1-diphosphate (R02142, EC 2.4.2.8). Catalysed by hypoxanthine phosphoribosyltransferase: 135905027.
- Xanthosine 5'-phosphate <=> Xanthosine. Xanthosine 5'-phosphate + H2O <=> Xanthosine + Orthophosphate (R02719, EC 3.1.3.5). Catalysed by 5'-nucleotidase: 135903000, Nt5b; 5'-nucleotidase: 135899135, 135905456, 135905482, 135911276, 135911302, 135911305, 135912382, 135914802, 135921167, 135921169.
- Xanthosine <=> Xanthine. Xanthosine + Orthophosphate <=> Xanthine + alpha-D-Ribose 1-phosphate (R02297, EC 2.4.2.1). Catalysed by purine-nucleoside phosphorylase: 135915998.
- 1,7-Dimethylxanthine <=> 5-Acetylamino-6-formylamino-3-methyluracil (R07940, EC 2.3.1.5). Catalysed by arylamine N-acetyltransferase: 135900519.
- dGTP <=> dGMP. dGTP + H2O <=> dGMP + Diphosphate (R01855, EC 3.6.1.-). Catalysed by XTP/dITP diphosphohydrolase: 135912160.
- Deoxyguanosine <=> dGMP. dGMP + H2O <=> Deoxyguanosine + Orthophosphate (R01968, EC 3.1.3.5, 3.1.3.89). Catalysed by 5'-nucleotidase: 135903000, Nt5b; 5'-deoxynucleotidase: 135905923; 5'-nucleotidase: 135899135, 135905456, 135905482, 135911276, 135911302, 135911305, 135912382, 135914802, 135921167, 135921169.
- Deoxyguanosine <=> Guanine. Deoxyguanosine + Orthophosphate <=> Guanine + 2-Deoxy-D-ribose 1-phosphate (R01969, EC 2.4.2.1). Catalysed by purine-nucleoside phosphorylase: 135915998.
- Dihydrofolate <=> Folate. Dihydrofolate + NAD+ <=> Folate + NADH + H+ (R02235, EC 1.5.1.3). Catalysed by dihydrofolate reductase: Dhfr.
- Folate <=> Tetrahydrofolate. Tetrahydrofolate + 2 NAD+ <=> Folate + 2 NADH + 2 H+ (R00937, EC 1.5.1.3). Catalysed by dihydrofolate reductase: Dhfr.
- Tetrahydrofolate <=> 10-Formyltetrahydrofolate. 10-Formyltetrahydrofolate + NADP+ + H2O <=> Tetrahydrofolate + CO2 + NADPH + H+ (R00941, EC 1.5.1.6). Catalysed by formyltetrahydrofolate dehydrogenase: 135896457.
- Tetrahydrofolate <=> Folinic acid. Folinic acid + L-Glutamate <=> Tetrahydrofolate + N-Formyl-L-glutamate (R03189, EC 2.1.2.5). Catalysed by glutamate formiminotransferase / formiminotetrahydrofolate cyclodeaminase: 135900277.
- Folinic acid <=> 5,10-Methenyltetrahydrofolate. ATP + Folinic acid + H+ <=> ADP + Orthophosphate + 5,10-Methenyltetrahydrofolate (R02301, EC 6.3.3.2). Catalysed by 5-formyltetrahydrofolate cyclo-ligase: Mthfs (135909611).
- 5,10-Methenyltetrahydrofolate <=> 5-Formiminotetrahydrofolate. 5-Formiminotetrahydrofolate + H+ <=> 5,10-Methenyltetrahydrofolate + Ammonia (R02302, EC 4.3.1.4). Catalysed by glutamate formiminotransferase / formiminotetrahydrofolate cyclodeaminase: 135900277.
- Tetrahydrofolate <=> 10-Formyltetrahydrofolate. L-Methionyl-tRNA + 10-Formyltetrahydrofolate <=> Tetrahydrofolate + N-Formylmethionyl-tRNA (R03940, EC 2.1.2.9). Catalysed by methionyl-tRNA formyltransferase: 135899539.
- Tetrahydrofolate <=> 5,10-Methenyltetrahydrofolate. 5'-Phosphoribosylglycinamide + 5,10-Methenyltetrahydrofolate + H2O <=> 5'-Phosphoribosyl-N-formylglycinamide + Tetrahydrofolate (R04326, EC 2.1.2.2). Catalysed by phosphoribosylamine--glycine ligase / phosphoribosylglycinamide formyltransferase / phosphoribosylformylglycinamidine cyclo-ligase: Gart.
- Folate <=> Tetrahydrofolate. Tetrahydrofolate + 2 NADP+ <=> Folate + 2 NADPH + 2 H+ (R00940, EC 1.5.1.3). Catalysed by dihydrofolate reductase: Dhfr.
- Dihydrofolate <=> Folate. Dihydrofolate + NADP+ <=> Folate + NADPH + H+ (R02236, EC 1.5.1.3). Catalysed by dihydrofolate reductase: Dhfr.
- Methanethiol <=> Hydrogen sulfide. Methanethiol + Oxygen + H2O <=> Hydrogen sulfide + Formaldehyde + Hydrogen peroxide (R01851, EC 1.8.3.4). Catalysed by methanethiol oxidase: 139059349, 139059353.
- AMP <=> Adenosine. ATP + Adenosine <=> ADP + AMP (R00185, EC 2.7.1.20). Catalysed by adenosine kinase: Adk2 (135903967).
- Adenosine <=> Adenine. Adenosine + Orthophosphate <=> Adenine + alpha-D-Ribose 1-phosphate (R01561, EC 2.4.2.1). Catalysed by purine-nucleoside phosphorylase: 135915998.
- AMP <=> Adenine. AMP + Diphosphate <=> Adenine + 5-Phospho-alpha-D-ribose 1-diphosphate (R00190, EC 2.4.2.7). Catalysed by adenine phosphoribosyltransferase: Aprt (139052951).
- ATP <=> AMP. ATP + H2O <=> AMP + Diphosphate (R00087, EC 3.6.1.9). Catalysed by ectonucleotide pyrophosphatase/phosphodiesterase family member 1/3: 139060760.
- ATP <=> 3',5'-Cyclic AMP. ATP <=> 3',5'-Cyclic AMP + Diphosphate (R00089, EC 4.6.1.1). Catalysed by adenylate cyclase 1: 135906960; adenylate cyclase 2: Ac76E; adenylate cyclase 3: 135902118; adenylate cyclase 5: 135905462; adenylate cyclase 8: 135916881; adenylate cyclase 9: Ac13E; adenylate cyclase 10: 135902049.
- 3',5'-Cyclic AMP <=> AMP. 3',5'-Cyclic AMP + H2O <=> AMP (R00191, EC 3.1.4.17, 3.1.4.53). Catalysed by cAMP-specific phosphodiesterase 4: dnc (139049431); dual 3',5'-cyclic-AMP and -GMP phosphodiesterase 11: Pde11; calcium/calmodulin-dependent 3',5'-cyclic nucleotide phosphodiesterase: Pde1c; cGMP-dependent 3',5'-cyclic phosphodiesterase: 139057275; high affinity cAMP-specific and IBMX-insensitive 3',5'-cyclic phosphodiesterase 8: 135902123, 135902130, 135903795, 135904083, 139054601, 139054605; cGMP-inhibited 3',5'-cyclic phosphodiesterase A: 139050565.
- dATP <=> dADP. dATP + Pyruvate <=> dADP + Phosphoenolpyruvate (R01138, EC 2.7.1.40). Catalysed by pyruvate kinase: 139059181.
- dADP <=> dAMP. ATP + dAMP <=> ADP + dADP (R01547, EC 2.7.4.3). Catalysed by adenylate kinase: Ak6.
- dAMP <=> Deoxyadenosine. dAMP + H2O <=> Deoxyadenosine + Orthophosphate (R02088, EC 3.1.3.5, 3.1.3.89). Catalysed by 5'-nucleotidase: 135903000, Nt5b; 5'-deoxynucleotidase: 135905923; 5'-nucleotidase: 135899135, 135905456, 135905482, 135911276, 135911302, 135911305, 135912382, 135914802, 135921167, 135921169.
- Deoxyadenosine <=> Deoxyinosine. Deoxyadenosine + H2O <=> Deoxyinosine + Ammonia (R02556, EC 3.5.4.4). Catalysed by adenosine deaminase: 135898748, 135900696, 135905540, 135906094, 135912701, 135914309.
- Deoxyadenosine <=> Adenine. Deoxyadenosine + Orthophosphate <=> Adenine + 2-Deoxy-D-ribose 1-phosphate (R02557, EC 2.4.2.1). Catalysed by purine-nucleoside phosphorylase: 135915998.
- Sulfite <=> Sulfate. Sulfite + Oxygen + H2O <=> Sulfate + Hydrogen peroxide (R00533, EC 1.8.3.1). Catalysed by sulfite oxidase: shop (135902341).
- Hydrogen sulfide <=> S-Sulfanylglutathione. Hydrogen sulfide + Glutathione + Quinone <=> S-Sulfanylglutathione + Hydroquinone (R11929, EC 1.8.5.8). Catalysed by eukaryotic sulfide quinone oxidoreductase: Sqor (139059287).
- S-Sulfanylglutathione <=> Sulfite. S-Sulfanylglutathione + Oxygen + H2O <=> Glutathione + Sulfite (R08678, EC 1.13.11.18). Catalysed by sulfur dioxygenase: 135898326, 135898382.
- Cob(I)yrinate a,c diamide <=> Adenosyl cobyrinate a,c diamide. Cob(I)yrinate a,c diamide + ATP <=> Adenosyl cobyrinate a,c diamide + Triphosphate (R05220, EC 2.5.1.17). Catalysed by cob(I)alamin adenosyltransferase: 135908963.
- 1-(5'-Phosphoribosyl)-5-amino-4-imidazolecarboxamide <=> 5-Amino-4-imidazolecarboxyamide. 1-(5'-Phosphoribosyl)-5-amino-4-imidazolecarboxamide + Diphosphate <=> 5-Amino-4-imidazolecarboxyamide + 5-Phospho-alpha-D-ribose 1-diphosphate (R04378, EC 2.4.2.7). Catalysed by adenine phosphoribosyltransferase: Aprt.
- Hypoxanthine <=> Deoxyinosine. Deoxyinosine + Orthophosphate <=> Hypoxanthine + 2-Deoxy-D-ribose 1-phosphate (R02748, EC 2.4.2.1). Catalysed by purine-nucleoside phosphorylase: 135915998.
